AGORA2 Escherichia coli CB7326: Citric acid cycle
Organism: Escherichia coli CB7326
24 reactions and 36 genes.

1. aconitase (half-reaction A, Citrate hydro-lyase), EC 4.2.1.3
   Citrate <-> cis-Aconitate + Water  (cytosol)
   Genes: ECCB7326_RS00510 or (ECCB7326_RS09675 and ECCB7326_RS09675)

2. aconitase (half-reaction B, Isocitrate hydro-lyase), EC 4.2.1.3
   cis-Aconitate + Water <-> Isocitrate  (cytosol)
   Genes: ECCB7326_RS00510 or (ECCB7326_RS09675 and ECCB7326_RS09675)

3. isocitrate dehydrogenase NAD irreversible
   Isocitrate + Nicotinamide adenine dinucleotide -> 2-Oxoglutarate + Carbon dioxide + Nicotinamide adenine dinucleotide - reduced  (cytosol)

4. 2-oxoglutarate dehydrogenase, EC 1.2.4.2
   2-Oxoglutarate + proton + Thiamine diphosphate -> 3-Carboxy-1-hydroxypropyl-ThPP + Carbon dioxide  (cytosol)
   Genes: 1005559.3.776_11.peg or 1005559.3.777_12.peg or 1005559.3.96_13.peg

5. 3-Carboxy-1-hydroxypropyl-ThPP:lipoamide, EC 1.2.4.2
   3-Carboxy-1-hydroxypropyl-ThPP + lipoamide <-> S-Succinyldihydrolipoamide + Thiamine diphosphate  (cytosol)
   Genes: 1005559.3.776_11.peg or 1005559.3.777_12.peg or 1005559.3.96_13.peg

6. Isocitrate Dehydrogenase (NADP), EC 1.1.1.42
   Isocitrate + Nicotinamide adenine dinucleotide phosphate -> 2-Oxoglutarate + Carbon dioxide + Nicotinamide adenine dinucleotide phosphate - reduced  (cytosol)
   Genes: 1005559.3.1535_7.peg

7. Isocitrate lyase, EC 4.1.3.1
   Isocitrate -> glyoxylate + Succinate  (cytosol)
   Genes: 1005559.3.4898_41.peg

8. succinate dehydrogenase
   Flavin adenine dinucleotide oxidized + Succinate -> Flavin adenine dinucleotide reduced + Fumarate  (cytosol)

9. fumarate reductase, EC 1.3.99.1
   Fumarate + Menaquinol 8 -> Menaquinone 8 + Succinate  (cytosol)
   Genes: 1005559.3.5072_26.peg or 1005559.3.5073_24.peg

10. succinate dehydrogenase (irreversible) (menaquinone8)
   Menaquinone 8 + Succinate -> Fumarate + Menaquinol 8  (cytosol)
   Genes: 1005559.3.771_29.peg or 1005559.3.772_33.peg

11. fumarate reductase, EC 1.3.99.1
   2-Demethylmenaquinol 8 + Fumarate -> 2-Demethylmenaquinone 8 + Succinate  (cytosol)
   Genes: 1005559.3.5072_26.peg or 1005559.3.5073_24.peg

12. succinate dehydrogenase (irreversible), EC 1.3.5.2
   Ubiquinone-8 + Succinate -> Fumarate + Ubiquinol-8  (cytosol)
   Genes: 1005559.3.771_29.peg or 1005559.3.772_33.peg

13. fumarate reductase, EC 1.3.99.1
   Fumarate + Ubiquinol-8 -> Ubiquinone-8 + Succinate  (cytosol)

14. succinyl-CoA synthetase (ADP-forming), EC 6.2.1.5
   ATP + Coenzyme A + Succinate <-> ADP + hydrogenphosphate + Succinyl-CoA  (cytosol)
   Genes: 1005559.3.778_21.peg or 1005559.3.779_20.peg

15. succinyl-CoA:enzyme N6-(dihydrolipoyl)lysine S-succinyltransferase, irreversible
   dihydrolipoamide + Succinyl-CoA -> S-Succinyldihydrolipoamide + Coenzyme A  (cytosol)
   Genes: 1005559.3.776_11.peg or 1005559.3.777_12.peg or 1005559.3.96_13.peg

16. Fumarase, EC 4.2.1.2
   Fumarate + Water <-> L-malate  (cytosol)
   Genes: 1005559.3.2129_36.peg or 1005559.3.2130_34.peg or 1005559.3.5039_35.peg or 1005559.3.5057_36.peg or 1005559.3.783_37.peg

17. (S)-Malate:FAD oxidoreductase, irreversible
   Flavin adenine dinucleotide oxidized + L-malate -> Flavin adenine dinucleotide reduced + Oxaloacetate  (cytosol)
   Genes: ECCB7326_RS15930 or WP_000758066.1

18. Malate Dehydrogenase, EC 1.1.1.299, 1.1.1.37
   L-malate + Nicotinamide adenine dinucleotide <-> proton + Nicotinamide adenine dinucleotide - reduced + Oxaloacetate  (cytosol)
   Genes: 1005559.3.4028_38.peg

19. ITP oxaloacetate carboxy lyase adding ITP phosphoenolpyruvate forming, irreversible
   ITP(3-) + Oxaloacetate -> Carbon dioxide + IDP(3-) + Phosphoenolpyruvate  (cytosol)
   Genes: ECCB7326_RS23315

20. Oxaloacetate synthase, reversible, EC 2.3.3.1, 2.3.3.3, 4.1.3.7
   Citrate + Coenzyme A + proton <-> Acetyl-CoA + Water + Oxaloacetate  (cytosol)
   Genes: 1005559.3.768.peg

21. phosphoenolpyruvate carboxykinase, EC 4.1.1.49
   ATP + Oxaloacetate -> ADP + Carbon dioxide + Phosphoenolpyruvate  (cytosol)
   Genes: ECCB7326_RS21900

22. malic enzyme (NAD), EC 1.1.1.38
   L-malate + Nicotinamide adenine dinucleotide -> Carbon dioxide + Nicotinamide adenine dinucleotide - reduced + Pyruvate  (cytosol)
   Genes: ECCB7326_RS10610 or WP_000433455.1

23. Citrate Lyase, EC 4.1.3.6
   Citrate -> Acetate + Oxaloacetate  (cytosol)
   Genes: ECCB7326_RS03340 or ECCB7326_RS03335 or ECCB7326_RS03345

24. succinate dehyrdogenase, EC 1.3.99.1
   Flavin adenine dinucleotide reduced + Ubiquinone-8 <-> Flavin adenine dinucleotide oxidized + Ubiquinol-8  (cytosol)
   Genes: ((ECCB7326_RS03855 or ECCB7326_RS26465) and (ECCB7326_RS03850 or ECCB7326_RS26470 or WP_000775540.1)) or ECCB7326_RS03840 or ECCB7326_RS03845

Genes: 1005559.3.776_11.peg, 1005559.3.777_12.peg, 1005559.3.96_13.peg, ECCB7326_RS00510, ECCB7326_RS09675, ECCB7326_RS03340, ECCB7326_RS03335, ECCB7326_RS03345, 1005559.3.5072_26.peg, 1005559.3.5073_24.peg, 1005559.3.2129_36.peg, 1005559.3.2130_34.peg, 1005559.3.5039_35.peg, 1005559.3.5057_36.peg, 1005559.3.783_37.peg, 1005559.3.1535_7.peg, 1005559.3.4898_41.peg, ECCB7326_RS15930, WP_000758066.1, 1005559.3.4028_38.peg, ECCB7326_RS10610, WP_000433455.1, ECCB7326_RS23315, 1005559.3.768.peg, ECCB7326_RS21900, ECCB7326_RS03855, ECCB7326_RS26465, ECCB7326_RS03850, ECCB7326_RS26470, WP_000775540.1, ECCB7326_RS03840, ECCB7326_RS03845, 1005559.3.771_29.peg, 1005559.3.772_33.peg, 1005559.3.778_21.peg, 1005559.3.779_20.peg